Folate Metabolism in an organism or community that the file does not name
Subsystem of iAF1260_mutant_delta_f6p_c (SergioPachonDotor/OptKnock-Threonine_Prod), a genome-scale metabolic model of an organism or community that the file does not name. It holds 6 reactions.
The model file names no subsystems; reactions are grouped by the subsystem or pathway that their identifiers have in BiGG, VMH, KEGG or MetaCyc, so a group may be only a fragment of its pathway.

- Glycolaldehyde + H2O + Nicotinamide adenine dinucleotide => Glycolate + 2 H+ + Nicotinamide adenine dinucleotide - reduced in the cytosol. Glycolaldehyde dehydrogenase (EC 1.2.1.21), no gene assigned.
- 10-Formyltetrahydrofolate + H2O => Formate + H+ + 5,6,7,8-Tetrahydrofolate in the cytosol. Formyltetrahydrofolate deformylase (EC 3.5.1.10), no gene assigned.
- Glycine + Nicotinamide adenine dinucleotide + 5,6,7,8-Tetrahydrofolate => CO2 + 5,10-Methylenetetrahydrofolate + Nicotinamide adenine dinucleotide - reduced + Ammonium in the cytosol. Glycine Cleavage System (EC 1.4.4.2, 1.8.1.4, 2.1.2.10), no gene assigned.
- 5,10-Methylenetetrahydrofolate + Nicotinamide adenine dinucleotide phosphate <=> 5,10-Methenyltetrahydrofolate + Nicotinamide adenine dinucleotide phosphate - reduced in the cytosol. Methylenetetrahydrofolate dehydrogenase (NADP) (EC 1.5.1.5), no gene assigned.
- H2O + 5,10-Methenyltetrahydrofolate <=> 10-Formyltetrahydrofolate + H+ in the cytosol. Methenyltetrahydrofolate cyclohydrolase (EC 1.5.1.15, 3.5.4.9), no gene assigned.
- 2 H+ + 5,10-Methylenetetrahydrofolate + Nicotinamide adenine dinucleotide - reduced => 5-Methyltetrahydrofolate + Nicotinamide adenine dinucleotide in the cytosol. 5,10-methylenetetrahydrofolate reductase (NADH) (EC 1.5.1.20), no gene assigned.